Fructose and mannose metabolism in an organism or community that the file does not name
Subsystem of Vibrionaceae_NWS_MAG_00017__testmultiplegenomes_RAST_fbamodel_SEED_model (TheMEMOLab/SalmonMicrobialGenomeAtlas_SMGA), a genome-scale metabolic model of an organism or community that the file does not name. It holds 3 reactions and 3 genes.
The model file names no subsystems; reactions are grouped by the subsystem or pathway that their identifiers have in BiGG, VMH, KEGG or MetaCyc, so a group may be only a fragment of its pathway.

1. D-Fructose 1-phosphate D-glyceraldehyde-3-phosphate-lyase (rxn01870_c0), EC 4.1.2.13
   D-fructose-1-phosphate <-> Glycerone-phosphate + D-Glyceraldehyde  (cytosol_0)
   Genes: Vibrionaceae_NWS_MAG_00017__testmultiplegenomes.RAST.CDS.1905

2. ATP:D-fructose-1-phosphate 6-phosphotransferase (rxn01492_c0), EC 2.7.1.56
   ATP + D-fructose-1-phosphate -> ADP + H+ + D-fructose-1,6-bisphosphate  (cytosol_0)
   Genes: Vibrionaceae_NWS_MAG_00017__testmultiplegenomes.RAST.CDS.2946

3. D-Mannose 6-phosphate 1,6-phosphomutase (rxn01329_c0), EC 5.4.2.8
   D-mannose-6-phosphate <-> D-Mannose1-phosphate  (cytosol_0)
   Genes: Vibrionaceae_NWS_MAG_00017__testmultiplegenomes.RAST.CDS.2782